One subsystem of Blautia hydrogenotrophica DSM 10507 (cgj-tang/MAMBO_MCMC_run), a genome-scale metabolic model of Blautia hydrogenotrophica DSM 10507: 3 reactions and 2 genes.
The model file names no subsystems; reactions are grouped by the subsystem or pathway that their identifiers have in BiGG, VMH, KEGG or MetaCyc, so a group may be only a fragment of its pathway.

reaction | equation | compartment | EC | gene rule | PMID
beta-ureidopropionase (D-3-amino-isobutanoate forming) | 3-Ureidoisobutyrate + H2O + 2 H+ => D-3-Amino-isobutanoate + CO2 + Ammonium | cytosol | 3.5.1.6 | 0000000.0.peg.472 [g150] | -
P1,P4-Bis(5-nucleosyl)-tetraphosphate nucleotidohydrolase | H2O + P1,P4-Bis(5-uridyl) tetraphosphate; UppppU <=> 2 H+ + UMP + UTP | cytosol | 3.6.1.17 | 0000000.0.peg.1413 [g753] | -
b-ureidopropionase | N-carbamoyl-beta-alaninate + H2O + 2 H+ => beta-alanine + CO2 + Ammonium | cytosol | 3.5.1.6 | 0000000.0.peg.472 [g150] | -

Subsystem: Pyrimidine catabolism